Aliivibrio_sp_A21_bc65_testmultiplegenomes (TheMEMOLab/SalmonMicrobialGenomeAtlas_SMGA): Folate metabolism
Organism: an organism or community that the file does not name
23 reactions and 20 genes.

1. 4-amino-4-deoxychorismate synthase (ADCS), EC 2.6.1.85
   chorismate + L-glutamine -> 4-amino-4-deoxychorismate + L-glutamate  (cytosol)
   Genes: Aliivibrio_sp._A21_bc65__testmultiplegenomes.RAST.CDS.2523 or Aliivibrio_sp._A21_bc65__testmultiplegenomes.RAST.CDS.965

2. 4-aminobenzoate synthase (ADCL), EC 4.1.3.38
   4-amino-4-deoxychorismate -> 4-Aminobenzoate + H+ + Pyruvate  (cytosol)
   Genes: Aliivibrio_sp._A21_bc65__testmultiplegenomes.RAST.CDS.253

3. dihydropteroate synthase (DHPS)
   2-Amino-4-hydroxy-6-hydroxymethyl-7,8-dihydropteridine + 4-Aminobenzoate -> Dihydropteroate + H2O  (cytosol)
   Genes: Aliivibrio_sp._A21_bc65__testmultiplegenomes.RAST.CDS.1675 or (Aliivibrio_sp._A21_bc65__testmultiplegenomes.RAST.CDS.2563 or Aliivibrio_sp._A21_bc65__testmultiplegenomes.RAST.CDS.2639)

4. dihydrofolate synthase (DHFS), EC 6.3.2.12, 6.3.2.17
   ATP + Dihydropteroate + L-glutamate -> ADP + 7,8-Dihydrofolate + H+ + phosphate  (cytosol)
   Genes: Aliivibrio_sp._A21_bc65__testmultiplegenomes.RAST.CDS.308 and Aliivibrio_sp._A21_bc65__testmultiplegenomes.RAST.CDS.308

5. dihydrofolate reductase (DHFOR2)
   7,8-Dihydrofolate + NADP+ <-> Folate + NADPH  (cytosol)
   Genes: Aliivibrio_sp._A21_bc65__testmultiplegenomes.RAST.CDS.1914

6. Dihydrofolate Reductase (DHFR), EC 1.5.1.3
   7,8-Dihydrofolate + H+ + NADPH <-> NADP+ + 5,6,7,8-Tetrahydrofolate  (cytosol)
   Genes: Aliivibrio_sp._A21_bc65__testmultiplegenomes.RAST.CDS.1914

7. Formate-Tetrahydrofolate Ligase (FTHFL)
   ATP + Formate + 5,6,7,8-Tetrahydrofolate -> 10-Formyltetrahydrofolate + ADP + phosphate  (cytosol)
   Genes: Aliivibrio_sp._A21_bc65__testmultiplegenomes.RAST.CDS.192

8. Folylpolyglutamate Synthetase (10Fthf) (FPGS7)
   10-Formyltetrahydrofolate + ATP + 4 L-glutamate -> 10-formyltetrahydrofolate-[Glu](5) + ADP + 3 H2O + H+ + phosphate  (cytosol)
   Genes: Aliivibrio_sp._A21_bc65__testmultiplegenomes.RAST.CDS.308 and Aliivibrio_sp._A21_bc65__testmultiplegenomes.RAST.CDS.308

9. formyltetrahydrofolate deformylase (FTHFD), EC 3.5.1.10
   10-Formyltetrahydrofolate + H2O -> Formate + H+ + 5,6,7,8-Tetrahydrofolate  (cytosol)
   Genes: Aliivibrio_sp._A21_bc65__testmultiplegenomes.RAST.CDS.287

10. rxn03005 (THFHL)
   N2-Formyl-N1-(5-phospho-D-ribosyl)glycinamide + 2 H+ + 5,6,7,8-Tetrahydrofolate <-> N1-(5-Phospho-D-ribosyl)glycinamide + H2O + 5,10-Methenyltetrahydrofolate  (cytosol)
   Genes: Aliivibrio_sp._A21_bc65__testmultiplegenomes.RAST.CDS.1

11. aminomethyltransferase (FOMETR)
   5-formyltetrahydrofolate(2-) + H+ <-> H2O + 5,10-Methenyltetrahydrofolate  (cytosol)
   Genes: Aliivibrio_sp._A21_bc65__testmultiplegenomes.RAST.CDS.1460

12. Methenyltetrahydrofolate Cyclohydrolase (MTHFC), EC 1.5.1.15, 3.5.4.9
   H2O + 5,10-Methenyltetrahydrofolate <-> 10-Formyltetrahydrofolate + H+  (cytosol)
   Genes: Aliivibrio_sp._A21_bc65__testmultiplegenomes.RAST.CDS.220

13. Methylenetetrahydrofolate Dehydrogenase (NADP) (MTHFD), EC 1.5.1.5
   5,10-Methylenetetrahydrofolate + NADP+ <-> 5,10-Methenyltetrahydrofolate + NADPH  (cytosol)
   Genes: Aliivibrio_sp._A21_bc65__testmultiplegenomes.RAST.CDS.220

14. dihydropteroate synthase (FOLD3), EC 2.5.1.15
   2-Amino-4-hydroxy-6-hydroxymethyl-7,8-dihydropteridine diphosphate + 4-Aminobenzoate -> Dihydropteroate + Diphosphate  (cytosol)
   Genes: Aliivibrio_sp._A21_bc65__testmultiplegenomes.RAST.CDS.1675 or (Aliivibrio_sp._A21_bc65__testmultiplegenomes.RAST.CDS.2563 or Aliivibrio_sp._A21_bc65__testmultiplegenomes.RAST.CDS.2639)

15. alkaline phosphatase (Dihydroneopterin) (AKP1), EC 3.1.3.1
   7,8-dihydroneopterin 3-triphosphate(4-) + 3 H2O -> Dihydroneopterin + 2 H+ + 3 phosphate  (cytosol)
   Genes: Aliivibrio_sp._A21_bc65__testmultiplegenomes.RAST.CDS.648 or Aliivibrio_sp._A21_bc65__testmultiplegenomes.RAST.CDS.1054

16. dihydroneopterin aldolase (DHNPA)
   Dihydroneopterin -> 2-Amino-4-hydroxy-6-hydroxymethyl-7,8-dihydropteridine + glycolaldehyde  (cytosol)
   Genes: Aliivibrio_sp._A21_bc65__testmultiplegenomes.RAST.CDS.2562

17. 2-amino-4-hydroxy-6-hydroxymethyldihydropteridine diphosphokinase (HPPK)
   2-Amino-4-hydroxy-6-hydroxymethyl-7,8-dihydropteridine + ATP -> 2-Amino-4-hydroxy-6-hydroxymethyl-7,8-dihydropteridine diphosphate + AMP + H+  (cytosol)
   Genes: Aliivibrio_sp._A21_bc65__testmultiplegenomes.RAST.CDS.2639 or Aliivibrio_sp._A21_bc65__testmultiplegenomes.RAST.CDS.2563

18. 5-Formethyltetrahydrofolate Cyclo-Ligase (FTHFCL), EC 6.3.3.2
   5-formyltetrahydrofolate(2-) + ATP -> ADP + 5,10-Methenyltetrahydrofolate + phosphate  (cytosol)
   Genes: Aliivibrio_sp._A21_bc65__testmultiplegenomes.RAST.CDS.2710

19. methylenetetrahydrofolate reductase NADPH2 (METFR)
   5-Methyltetrahydrofolate + NADP+ <-> 2 H+ + 5,10-Methylenetetrahydrofolate + NADPH  (cytosol)
   Genes: Aliivibrio_sp._A21_bc65__testmultiplegenomes.RAST.CDS.2499

20. GTP 7, 8-8, 9-Dihydrolase (r0120), EC 3.5.4.16
   GTP + H2O -> Formamidopyrimidine nucleoside triphosphate  (cytosol)
   Genes: Aliivibrio_sp._A21_bc65__testmultiplegenomes.RAST.CDS.442

21. Formamidopyrimidine Nucleoside Triphosphate 7, 8-8, 9-Dihydrolase (r0775), EC 3.5.4.16
   Formamidopyrimidine nucleoside triphosphate + H2O -> 2,5-Diaminopyrimidine nucleoside triphosphate + Formate + H+  (cytosol)
   Genes: Aliivibrio_sp._A21_bc65__testmultiplegenomes.RAST.CDS.442

22. GTP 7, 8-8, 9-Dihydrolase (r0777), EC 3.5.4.16
   2,5-Diaminopyrimidine nucleoside triphosphate -> 2,5-Diamino-6-(5-triphosphoryl-3,4-trihydroxy-2-oxopentyl)- amino-4-oxopyrimidine  (cytosol)
   Genes: Aliivibrio_sp._A21_bc65__testmultiplegenomes.RAST.CDS.442

23. 2-Amino-4-Hydroxy-6- (Erythro-1, 2, 3-Trihydroxypropyl) Dihydropteridine Triphosphate 7, 8-8, 9-Dihydrolase (r0708), EC 3.5.4.16
   7,8-dihydroneopterin 3-triphosphate(4-) + H2O -> 2,5-Diamino-6-(5-triphosphoryl-3,4-trihydroxy-2-oxopentyl)- amino-4-oxopyrimidine  (cytosol)
   Genes: Aliivibrio_sp._A21_bc65__testmultiplegenomes.RAST.CDS.1337 or Aliivibrio_sp._A21_bc65__testmultiplegenomes.RAST.CDS.442

Genes: Aliivibrio_sp._A21_bc65__testmultiplegenomes.RAST.CDS.253, Aliivibrio_sp._A21_bc65__testmultiplegenomes.RAST.CDS.2523, Aliivibrio_sp._A21_bc65__testmultiplegenomes.RAST.CDS.965, Aliivibrio_sp._A21_bc65__testmultiplegenomes.RAST.CDS.648, Aliivibrio_sp._A21_bc65__testmultiplegenomes.RAST.CDS.1054, Aliivibrio_sp._A21_bc65__testmultiplegenomes.RAST.CDS.1914, Aliivibrio_sp._A21_bc65__testmultiplegenomes.RAST.CDS.308, Aliivibrio_sp._A21_bc65__testmultiplegenomes.RAST.CDS.2562, Aliivibrio_sp._A21_bc65__testmultiplegenomes.RAST.CDS.1675, Aliivibrio_sp._A21_bc65__testmultiplegenomes.RAST.CDS.2563, Aliivibrio_sp._A21_bc65__testmultiplegenomes.RAST.CDS.2639, Aliivibrio_sp._A21_bc65__testmultiplegenomes.RAST.CDS.1460, Aliivibrio_sp._A21_bc65__testmultiplegenomes.RAST.CDS.2710, Aliivibrio_sp._A21_bc65__testmultiplegenomes.RAST.CDS.287, Aliivibrio_sp._A21_bc65__testmultiplegenomes.RAST.CDS.192, Aliivibrio_sp._A21_bc65__testmultiplegenomes.RAST.CDS.2499, Aliivibrio_sp._A21_bc65__testmultiplegenomes.RAST.CDS.220, Aliivibrio_sp._A21_bc65__testmultiplegenomes.RAST.CDS.1, Aliivibrio_sp._A21_bc65__testmultiplegenomes.RAST.CDS.442, Aliivibrio_sp._A21_bc65__testmultiplegenomes.RAST.CDS.1337